A KEGG organism pathway
Organism: Parasphingopyxis sp. CP4 (Prokaryotes > Bacteria > Alphaproteobacteria > Parasphingopyxis)
Derived from the reference map by orthology, which does not show that the pathway is active here.
Only part of this genome's gene assignments is listed here.

## Reaction sequence 1 (genes listed for only part of it)
(1) GTP => Formamidopyrimidine nucleoside triphosphate. GTP + H2O <=> Formamidopyrimidine nucleoside triphosphate (R00428, EC 3.5.4.16). Catalysed by GTP cyclohydrolase IA: folE (HFP51_02575).
(2) Formamidopyrimidine nucleoside triphosphate => 2,5-Diaminopyrimidine nucleoside triphosphate. Formamidopyrimidine nucleoside triphosphate + H2O <=> 2,5-Diaminopyrimidine nucleoside triphosphate + Formate (R05046, EC 3.5.4.16). Catalysed by GTP cyclohydrolase IA: folE.
(3) 2,5-Diaminopyrimidine nucleoside triphosphate <=> 2,5-Diamino-6-(5'-triphosphoryl-3',4'-trihydroxy-2'-oxopentyl)-amino-4-oxopyrimidine (R05048, EC 3.5.4.16). Catalysed by GTP cyclohydrolase IA: folE.
(4) 2,5-Diamino-6-(5'-triphosphoryl-3',4'-trihydroxy-2'-oxopentyl)-amino-4-oxopyrimidine => 7,8-Dihydroneopterin 3'-triphosphate. 7,8-Dihydroneopterin 3'-triphosphate + H2O <=> 2,5-Diamino-6-(5'-triphosphoryl-3',4'-trihydroxy-2'-oxopentyl)-amino-4-oxopyrimidine (R04639, EC 3.5.4.16). Catalysed by GTP cyclohydrolase IA: folE.
(5) 7,8-Dihydroneopterin 3'-triphosphate => Dihydroneopterin phosphate. Reaction R04638.
(6) Dihydroneopterin phosphate => 7,8-Dihydroneopterin. Reaction R04621.
  Alternative to steps 5-6: 7,8-Dihydroneopterin 3'-triphosphate => 7,8-Dihydroneopterin. 7,8-Dihydroneopterin 3'-triphosphate + 3 H2O <=> 7,8-Dihydroneopterin + 3 Orthophosphate (R04620, EC 3.1.3.1). Catalysed by alkaline phosphatase D: HFP51_01530, HFP51_13850.
(7) 7,8-Dihydroneopterin => 6-(Hydroxymethyl)-7,8-dihydropterin. 7,8-Dihydroneopterin <=> Glycolaldehyde + 6-(Hydroxymethyl)-7,8-dihydropterin (R03504, EC 4.1.2.25). Catalysed by 7,8-dihydroneopterin aldolase/epimerase/oxygenase: HFP51_01350.
(8) 6-(Hydroxymethyl)-7,8-dihydropterin => 6-Hydroxymethyl-7,8-dihydropterin diphosphate. ATP + 6-(Hydroxymethyl)-7,8-dihydropterin <=> AMP + 6-Hydroxymethyl-7,8-dihydropterin diphosphate (R03503, EC 2.7.6.3). Catalysed by 2-amino-4-hydroxy-6-hydroxymethyldihydropteridine diphosphokinase: folK (HFP51_06010).
(9) From the product of step 7: 6-(Hydroxymethyl)-7,8-dihydropterin => Dihydropteroate. 6-(Hydroxymethyl)-7,8-dihydropterin + 4-Aminobenzoate <=> Dihydropteroate + H2O (R03066, EC 2.5.1.15). Catalysed by dihydropteroate synthase: folP (HFP51_01790).
(10) From the product of step 8: 6-Hydroxymethyl-7,8-dihydropterin diphosphate => Dihydropteroate. 6-Hydroxymethyl-7,8-dihydropterin diphosphate + 4-Aminobenzoate <=> Diphosphate + Dihydropteroate (R03067, EC 2.5.1.15). Catalysed by dihydropteroate synthase: folP.
(11) Dihydropteroate => Dihydrofolate. ATP + Dihydropteroate + L-Glutamate <=> ADP + Orthophosphate + Dihydrofolate (R02237, EC 6.3.2.12, 6.3.2.17). Catalysed by dihydrofolate synthase / folylpolyglutamate synthase: HFP51_03775.
(12) Dihydrofolate <=> Tetrahydrofolate. Tetrahydrofolate + NAD+ <=> Dihydrofolate + NADH + H+ (R00936, EC 1.5.1.3). Catalysed by dihydrofolate reductase: HFP51_00830. Alternatively: Tetrahydrofolate + NADP+ <=> Dihydrofolate + NADPH + H+ (R00939, EC 1.5.1.3). Catalysed by dihydrofolate reductase: HFP51_00830.

## Reaction sequence 2
(1) UMP <=> UDP. ATP + UMP <=> ADP + UDP (R00158, EC 2.7.4.22). Catalysed by uridylate kinase: HFP51_04320.
(2) UDP <=> UTP. ATP + UDP <=> ADP + UTP (R00156, EC 2.7.4.6). Catalysed by nucleoside-diphosphate kinase: ndk (HFP51_04160).
(3) UTP => CTP. ATP + UTP + Ammonia <=> ADP + Orthophosphate + CTP (R00571, EC 6.3.4.2). Catalysed by CTP synthase: HFP51_05380. Alternatively: ATP + UTP + L-Glutamine + H2O <=> ADP + Orthophosphate + CTP + L-Glutamate (R00573, EC 6.3.4.2). Catalysed by CTP synthase: HFP51_05380.
(4) CTP <=> CDP. ATP + CDP <=> ADP + CTP (R00570, EC 2.7.4.6). Catalysed by nucleoside-diphosphate kinase: ndk.

## Reaction sequence 3
(1) L-Aspartate => Iminoaspartate. L-Aspartate + Oxygen <=> Iminoaspartate + Hydrogen peroxide (R00481, EC 1.4.3.16). Catalysed by L-aspartate oxidase: nadB (HFP51_11540).
(2) Iminoaspartate => Quinolinate. Quinolinate + 2 H2O + Orthophosphate <=> Iminoaspartate + Glycerone phosphate (R04292, EC 2.5.1.72). Catalysed by quinolinate synthase: nadA (HFP51_06925).
(3) Quinolinate => Nicotinate D-ribonucleotide. Nicotinate D-ribonucleotide + Diphosphate + CO2 <=> Quinolinate + 5-Phospho-alpha-D-ribose 1-diphosphate (R03348, EC 2.4.2.19). Catalysed by nicotinate-nucleotide pyrophosphorylase (carboxylating): nadC (HFP51_06920).
(4) Nicotinate D-ribonucleotide => Deamino-NAD+. ATP + Nicotinate D-ribonucleotide <=> Diphosphate + Deamino-NAD+ (R03005, EC 2.7.7.18). Catalysed by nicotinate-nucleotide adenylyltransferase: HFP51_07850.
(5) Deamino-NAD+ => NAD+. ATP + Deamino-NAD+ + Ammonia <=> AMP + Diphosphate + NAD+ (R00189, EC 6.3.1.5). Catalysed by NAD+ synthase: HFP51_10995.

## Reaction sequence 4
(1) Pantothenate => D-4'-Phosphopantothenate. ATP + Pantothenate <=> ADP + D-4'-Phosphopantothenate (R03018, EC 2.7.1.33). Catalysed by type III pantothenate kinase: HFP51_05505.
(2) D-4'-Phosphopantothenate => (R)-4'-Phosphopantothenoyl-L-cysteine. CTP + D-4'-Phosphopantothenate + L-Cysteine <=> CMP + Diphosphate + (R)-4'-Phosphopantothenoyl-L-cysteine (R04231, EC 6.3.2.5). Catalysed by phosphopantothenoylcysteine decarboxylase / phosphopantothenate---cysteine ligase: coaBC (HFP51_05840).
(3) (R)-4'-Phosphopantothenoyl-L-cysteine => Pantetheine 4'-phosphate. (R)-4'-Phosphopantothenoyl-L-cysteine <=> Pantetheine 4'-phosphate + CO2 (R03269, EC 4.1.1.36). Catalysed by phosphopantothenoylcysteine decarboxylase / phosphopantothenate---cysteine ligase: coaBC.
(4) Pantetheine 4'-phosphate => Dephospho-CoA. ATP + Pantetheine 4'-phosphate <=> Diphosphate + Dephospho-CoA (R03035, EC 2.7.7.3). Catalysed by pantetheine-phosphate adenylyltransferase: coaD (HFP51_02135).
(5) Dephospho-CoA => CoA. ATP + Dephospho-CoA <=> ADP + CoA (R00130, EC 2.7.1.24). Catalysed by dephospho-CoA kinase: HFP51_11220.

## Reaction sequence 5
(1) GTP => (8S)-3',8-Cyclo-7,8-dihydroguanosine 5'-triphosphate. GTP + S-Adenosyl-L-methionine + Reduced acceptor <=> (8S)-3',8-Cyclo-7,8-dihydroguanosine 5'-triphosphate + 5'-Deoxyadenosine + L-Methionine + Acceptor (R09394, EC 4.1.99.22). Catalysed by GTP 3',8-cyclase: moaA (HFP51_04840).
(2) (8S)-3',8-Cyclo-7,8-dihydroguanosine 5'-triphosphate => Precursor Z. (8S)-3',8-Cyclo-7,8-dihydroguanosine 5'-triphosphate + H2O <=> Precursor Z + Diphosphate (R11372, EC 4.6.1.17). Catalysed by cyclic pyranopterin monophosphate synthase: moaC (HFP51_05440).
(3) Precursor Z => Molybdopterin. Precursor Z + 2 Thiocarboxy-[sulfur-carrier protein] <=> Molybdopterin + 2 Sulfur-carrier protein (R09395, EC 2.8.1.12). Catalysed by molybdopterin synthase catalytic subunit: HFP51_06810.
(4) Molybdopterin => Adenylated molybdopterin. ATP + Molybdopterin <=> Diphosphate + Adenylated molybdopterin (R09726, EC 2.7.7.75). Catalysed by molybdopterin adenylyltransferase: moaB (HFP51_05305).
(5) Adenylated molybdopterin => Molybdoenzyme molybdenum cofactor. Adenylated molybdopterin + Molybdate <=> Molybdoenzyme molybdenum cofactor + AMP + H2O (R09735, EC 2.10.1.1). Catalysed by molybdopterin molybdotransferase: HFP51_05445.

## Reaction sequence 6
(1) IMP => N6-(1,2-Dicarboxyethyl)-AMP. GTP + IMP + L-Aspartate <=> GDP + Orthophosphate + N6-(1,2-Dicarboxyethyl)-AMP (R01135, EC 6.3.4.4). Catalysed by adenylosuccinate synthase: HFP51_07970.
(2) N6-(1,2-Dicarboxyethyl)-AMP => AMP. N6-(1,2-Dicarboxyethyl)-AMP <=> Fumarate + AMP (R01083, EC 4.3.2.2). Catalysed by adenylosuccinate lyase: HFP51_02335.
(3) AMP => ADP. ATP + AMP <=> 2 ADP (R00127, EC 2.7.4.3). Catalysed by adenylate kinase: HFP51_14365.
(4) ADP => ATP. ATP + NDP <=> ADP + Nucleoside triphosphate (R00331, EC 2.7.4.6). Catalysed by nucleoside-diphosphate kinase: ndk.

## Reaction sequence 7
(1) Octanoyl-[acp] => [Lipoyl-carrier protein E2]-N6-octanoyl-L-lysine. Octanoyl-[acp] + Lipoyl-carrier protein E2 <=> [Lipoyl-carrier protein E2]-N6-octanoyl-L-lysine + Acyl-carrier protein (R12427, EC 2.3.1.181). Catalysed by lipoyl(octanoyl) transferase: lipB (HFP51_06240).
(2) [Lipoyl-carrier protein E2]-N6-octanoyl-L-lysine => Enzyme N6-(dihydrolipoyl)lysine. [Lipoyl-carrier protein E2]-N6-octanoyl-L-lysine + [Fe-S] cluster scaffold protein carrying a [4Fe-4S]2+ cluster + 2 S-Adenosyl-L-methionine + 2 Reduced [2Fe-2S] ferredoxin + 8 H+ <=> Enzyme N6-(dihydrolipoyl)lysine + [Fe-S] cluster scaffold protein + 2 Hydrogen sulfide + 4 Fe2+ + 2 L-Methionine + 2 5'-Deoxyadenosine + 2 Oxidized [2Fe-2S] ferredoxin (R12423, EC 2.8.1.8). Catalysed by lipoyl synthase: lipA (HFP51_04500).
(3) From the substrate of step 1: Octanoyl-[acp] => [Glycine cleavage system H]-N6-octanoyl-L-lysine. Octanoyl-[acp] + Glycine cleavage system H <=> [Glycine cleavage system H]-N6-octanoyl-L-lysine + Acyl-carrier protein (R12428, EC 2.3.1.181). Catalysed by lipoyl(octanoyl) transferase: lipB.
(4) [Glycine cleavage system H]-N6-octanoyl-L-lysine => Dihydrolipoylprotein. [Glycine cleavage system H]-N6-octanoyl-L-lysine + [Fe-S] cluster scaffold protein carrying a [4Fe-4S]2+ cluster + 2 S-Adenosyl-L-methionine + 2 Reduced [2Fe-2S] ferredoxin + 8 H+ <=> Dihydrolipoylprotein + [Fe-S] cluster scaffold protein + 2 Hydrogen sulfide + 4 Fe2+ + 2 L-Methionine + 2 5'-Deoxyadenosine + 2 Oxidized [2Fe-2S] ferredoxin (R12424, EC 2.8.1.8). Catalysed by lipoyl synthase: lipA.

## Reaction sequence 8
(1) L-Glutamate => gamma-L-Glutamyl-L-cysteine. ATP + L-Glutamate + L-Cysteine <=> ADP + Orthophosphate + gamma-L-Glutamyl-L-cysteine (R00894, EC 6.3.2.2). Catalysed by glutamate---cysteine ligase: HFP51_00680.
(2) gamma-L-Glutamyl-L-cysteine => Glutathione. ATP + gamma-L-Glutamyl-L-cysteine + Glycine <=> ADP + Orthophosphate + Glutathione (R00497, EC 6.3.2.3). Catalysed by glutathione synthase: gshB (HFP51_02225).

## Reaction sequence 9 (genes listed for only part of it)
(1) L-Glutamate => L-Glutamyl-tRNA(Glu). tRNA(Glu) + L-Glutamate + ATP <=> L-Glutamyl-tRNA(Glu) + Diphosphate + AMP (R05578, EC 6.1.1.17). Catalysed by glutamyl-tRNA synthetase: HFP51_05460, HFP51_10990.
(2) L-Glutamyl-tRNA(Glu) => (S)-4-Amino-5-oxopentanoate. Reaction R04109.
(3) (S)-4-Amino-5-oxopentanoate => 5-Aminolevulinate. Reaction R02272.
(4) 5-Aminolevulinate => Porphobilinogen. 2 5-Aminolevulinate <=> Porphobilinogen + 2 H2O (R00036, EC 4.2.1.24). Catalysed by porphobilinogen synthase: hemB (HFP51_03550).
(5) Porphobilinogen => Hydroxymethylbilane. 4 Porphobilinogen + H2O <=> Hydroxymethylbilane + 4 Ammonia (R00084, EC 2.5.1.61). Catalysed by hydroxymethylbilane synthase: hemC (HFP51_11480).
(6) Hydroxymethylbilane => Uroporphyrinogen III. Hydroxymethylbilane <=> Uroporphyrinogen III + H2O (R03165, EC 4.2.1.75). Catalysed by uroporphyrinogen-III synthase: HFP51_11475.
(7) Uroporphyrinogen III => Coproporphyrinogen III. Uroporphyrinogen III <=> Coproporphyrinogen III + 4 CO2 (R03197, EC 4.1.1.37). Catalysed by uroporphyrinogen decarboxylase: HFP51_11240.
(8) Coproporphyrinogen III => Protoporphyrinogen IX. Coproporphyrinogen III + Oxygen <=> Protoporphyrinogen IX + 2 CO2 + 2 H2O (R03220, EC 1.3.3.3). Catalysed by coproporphyrinogen III oxidase: hemF (HFP51_06225). Alternatively: Coproporphyrinogen III + 2 S-Adenosyl-L-methionine <=> Protoporphyrinogen IX + 2 CO2 + 2 L-Methionine + 2 5'-Deoxyadenosine (R06895, EC 1.3.98.3). Catalysed by oxygen-independent coproporphyrinogen III oxidase: hemN (HFP51_00530).
(9) Protoporphyrinogen IX => Protoporphyrin. Protoporphyrinogen IX + 3 Acceptor <=> Protoporphyrin + 3 Reduced acceptor (R12605, EC 1.3.99.-). Catalysed by protoporphyrinogen IX oxidase: HFP51_11245.
(10) Protoporphyrin => Heme. Protoporphyrin + Fe2+ <=> Heme + 2 H+ (R00310, EC 4.98.1.1). Catalysed by protoporphyrin/coproporphyrin ferrochelatase: HFP51_13025.

## Reaction sequence 10 (genes listed for only part of it)
(1) GTP => 2,5-Diamino-6-(5-phospho-D-ribosylamino)pyrimidin-4(3H)-one. GTP + 4 H2O <=> Formate + 2,5-Diamino-6-(5-phospho-D-ribosylamino)pyrimidin-4(3H)-one + 2 Orthophosphate (R00425, EC 3.5.4.25). Catalysed by GTP cyclohydrolase II: ribA (HFP51_11345); 3,4-dihydroxy 2-butanone 4-phosphate synthase / GTP cyclohydrolase II: ribB (HFP51_10955).
(2) 2,5-Diamino-6-(5-phospho-D-ribosylamino)pyrimidin-4(3H)-one => 5-Amino-6-(5'-phosphoribosylamino)uracil. 2,5-Diamino-6-(5-phospho-D-ribosylamino)pyrimidin-4(3H)-one + H2O <=> 5-Amino-6-(5'-phosphoribosylamino)uracil + Ammonia (R03459, EC 3.5.4.26). Catalysed by diaminohydroxyphosphoribosylaminopyrimidine deaminase / 5-amino-6-(5-phosphoribosylamino)uracil reductase: ribD (HFP51_10965).
(3) 5-Amino-6-(5'-phosphoribosylamino)uracil => 5-Amino-6-(5'-phospho-D-ribitylamino)uracil. 5-Amino-6-(5'-phospho-D-ribitylamino)uracil + NADP+ <=> 5-Amino-6-(5'-phosphoribosylamino)uracil + NADPH + H+ (R03458, EC 1.1.1.193). Catalysed by diaminohydroxyphosphoribosylaminopyrimidine deaminase / 5-amino-6-(5-phosphoribosylamino)uracil reductase: ribD.
(4) 5-Amino-6-(5'-phospho-D-ribitylamino)uracil => 5-Amino-6-(1-D-ribitylamino)uracil. Reaction R07280.
(5) New starting compound: D-Ribulose 5-phosphate => L-3,4-Dihydroxybutan-2-one 4-phosphate. D-Ribulose 5-phosphate <=> L-3,4-Dihydroxybutan-2-one 4-phosphate + Formate (R07281, EC 4.1.99.12). Catalysed by 3,4-dihydroxy 2-butanone 4-phosphate synthase / GTP cyclohydrolase II: ribB.
(6) 5-Amino-6-(1-D-ribitylamino)uracil + L-3,4-Dihydroxybutan-2-one 4-phosphate => 6,7-Dimethyl-8-(D-ribityl)lumazine. 5-Amino-6-(1-D-ribitylamino)uracil + L-3,4-Dihydroxybutan-2-one 4-phosphate <=> 6,7-Dimethyl-8-(D-ribityl)lumazine + 2 H2O + Orthophosphate (R04457, EC 2.5.1.78). Catalysed by 6,7-dimethyl-8-ribityllumazine synthase: HFP51_10950.
(7) 6,7-Dimethyl-8-(D-ribityl)lumazine => Riboflavin. 2 6,7-Dimethyl-8-(D-ribityl)lumazine <=> Riboflavin + 5-Amino-6-(1-D-ribitylamino)uracil (R00066, EC 2.5.1.9). Catalysed by riboflavin synthase: HFP51_10960.
(8) Riboflavin => FMN. ATP + Riboflavin <=> ADP + FMN (R00549, EC 2.7.1.26). Catalysed by riboflavin kinase / FMN adenylyltransferase: HFP51_00820.
(9) FMN => FAD. ATP + FMN <=> Diphosphate + FAD (R00161, EC 2.7.7.2). Catalysed by riboflavin kinase / FMN adenylyltransferase: HFP51_00820.

## Reaction sequence 11 (genes listed for only part of it)
(1) Malonyl-[acyl-carrier protein] => Malonyl-[acp] methyl ester. Reaction R09543.
(2) Malonyl-[acp] methyl ester => 3-Ketoglutaryl-[acp] methyl ester. Malonyl-[acp] methyl ester + Malonyl-[acyl-carrier protein] <=> 3-Ketoglutaryl-[acp] methyl ester + CO2 + Acyl-carrier protein (R10115, EC 2.3.1.179). Catalysed by 3-oxoacyl-[acyl-carrier-protein] synthase II: fabF (HFP51_02740).
(3) 3-Ketoglutaryl-[acp] methyl ester => 3-Hydroxyglutaryl-[acp] methyl ester. 3-Ketoglutaryl-[acp] methyl ester + NADPH + H+ <=> 3-Hydroxyglutaryl-[acp] methyl ester + NADP+ (R10116, EC 1.1.1.100). Catalysed by 3-oxoacyl-[acyl-carrier protein] reductase: HFP51_00445, fabG (HFP51_02730), HFP51_07415, HFP51_08875, HFP51_14090.
(4) 3-Hydroxyglutaryl-[acp] methyl ester => Enoylglutaryl-[acp] methyl ester. 3-Hydroxyglutaryl-[acp] methyl ester <=> Enoylglutaryl-[acp] methyl ester + H2O (R10117, EC 4.2.1.59). Catalysed by 3-hydroxyacyl-[acyl-carrier-protein] dehydratase: fabZ (HFP51_04360).
(5) Enoylglutaryl-[acp] methyl ester => Glutaryl-[acp] methyl ester. Enoylglutaryl-[acp] methyl ester + NADPH + H+ <=> Glutaryl-[acp] methyl ester + NADP+ (R10118, EC 1.3.1.10). Catalysed by enoyl-[acyl-carrier protein] reductase I: fabI (HFP51_08005).
(6) Glutaryl-[acp] methyl ester => 3-Ketopimeloyl-[acp] methyl ester. Glutaryl-[acp] methyl ester + Malonyl-[acyl-carrier protein] <=> 3-Ketopimeloyl-[acp] methyl ester + CO2 + Acyl-carrier protein (R10119, EC 2.3.1.179). Catalysed by 3-oxoacyl-[acyl-carrier-protein] synthase II: fabF.
(7) 3-Ketopimeloyl-[acp] methyl ester => 3-Hydroxypimeloyl-[acp] methyl ester. 3-Ketopimeloyl-[acp] methyl ester + NADPH + H+ <=> 3-Hydroxypimeloyl-[acp] methyl ester + NADP+ (R10120, EC 1.1.1.100). Catalysed by 3-oxoacyl-[acyl-carrier protein] reductase: HFP51_00445, fabG, HFP51_07415, HFP51_08875, HFP51_14090.
(8) 3-Hydroxypimeloyl-[acp] methyl ester => Enoylpimeloyl-[acp] methyl ester. 3-Hydroxypimeloyl-[acp] methyl ester <=> Enoylpimeloyl-[acp] methyl ester + H2O (R10121, EC 4.2.1.59). Catalysed by 3-hydroxyacyl-[acyl-carrier-protein] dehydratase: fabZ.
(9) Enoylpimeloyl-[acp] methyl ester => Pimeloyl-[acyl-carrier protein] methyl ester. Enoylpimeloyl-[acp] methyl ester + NADPH + H+ <=> Pimeloyl-[acyl-carrier protein] methyl ester + NADP+ (R10122, EC 1.3.1.10). Catalysed by enoyl-[acyl-carrier protein] reductase I: fabI.
(10) Pimeloyl-[acyl-carrier protein] methyl ester => Pimeloyl-[acyl-carrier protein]. Reaction R09725.

## Reaction sequence 12
(1) L-Glutamine => Carbamoyl phosphate. 2 ATP + L-Glutamine + HCO3- + H2O <=> 2 ADP + Orthophosphate + L-Glutamate + Carbamoyl phosphate (R00575, EC 6.3.5.5). Catalysed by carbamoyl-phosphate synthase large subunit: carB (HFP51_04730); carbamoyl-phosphate synthase small subunit: carA (HFP51_04740).
(2) Carbamoyl phosphate => N-Carbamoyl-L-aspartate. Carbamoyl phosphate + L-Aspartate <=> Orthophosphate + N-Carbamoyl-L-aspartate (R01397, EC 2.1.3.2). Catalysed by aspartate carbamoyltransferase catalytic subunit: HFP51_03100.
(3) N-Carbamoyl-L-aspartate => (S)-Dihydroorotate. (S)-Dihydroorotate + H2O <=> N-Carbamoyl-L-aspartate (R01993, EC 3.5.2.3). Catalysed by dihydroorotase: HFP51_03095, pyrC (HFP51_12775).
(4) (S)-Dihydroorotate => Orotate. (S)-Dihydroorotate + Quinone <=> Orotate + Hydroquinone (R01868, EC 1.3.5.2). Catalysed by dihydroorotate dehydrogenase: HFP51_10795.
(5) Orotate + 5-Phospho-alpha-D-ribose 1-diphosphate => Orotidine 5'-phosphate. Orotidine 5'-phosphate + Diphosphate <=> Orotate + 5-Phospho-alpha-D-ribose 1-diphosphate (R01870, EC 2.4.2.10). Catalysed by orotate phosphoribosyltransferase: HFP51_09075.
(6) Orotidine 5'-phosphate => UMP. Orotidine 5'-phosphate <=> UMP + CO2 (R00965, EC 4.1.1.23). Catalysed by orotidine-5'-phosphate decarboxylase: pyrF (HFP51_03800).

## Reaction sequence 13 (genes listed for only part of it)
(1) Chorismate <=> 4-Hydroxybenzoate. Reaction R01302.
(2) 4-Hydroxybenzoate + all-trans-Polyprenyl diphosphate => 4-Hydroxy-3-polyprenylbenzoate. all-trans-Polyprenyl diphosphate + 4-Hydroxybenzoate <=> 4-Hydroxy-3-polyprenylbenzoate + Diphosphate (R05000, EC 2.5.1.39). Catalysed by 4-hydroxybenzoate polyprenyltransferase: HFP51_00695.
(3) 4-Hydroxy-3-polyprenylbenzoate => 2-Polyprenylphenol. Reaction R04985.
(4) 2-Polyprenylphenol => 2-Polyprenyl-6-hydroxyphenol. Reaction R08768.
(5) 2-Polyprenyl-6-hydroxyphenol => 2-Polyprenyl-6-methoxyphenol. 2-Polyprenyl-6-hydroxyphenol + S-Adenosyl-L-methionine <=> 2-Polyprenyl-6-methoxyphenol + S-Adenosyl-L-homocysteine (R08769, EC 2.1.1.222). Catalysed by 2-polyprenyl-6-hydroxyphenyl methylase / 3-demethylubiquinone-9 3-methyltransferase: ubiG (HFP51_07775).
(6) 2-Polyprenyl-6-methoxyphenol => 2-Methoxy-6-all-trans-polyprenyl-1,4-benzoquinol. 2-Polyprenyl-6-methoxyphenol + Oxygen <=> 2-Methoxy-6-all-trans-polyprenyl-1,4-benzoquinol + H2O (R12658, EC 1.14.13.-). Catalysed by 2-octaprenyl-6-methoxyphenol hydroxylase: HFP51_11365.
(7) 2-Methoxy-6-all-trans-polyprenyl-1,4-benzoquinol => 5-Methoxy-2-methyl-3-(all-trans-polyprenyl)benzene-1,4-diol. S-Adenosyl-L-methionine + 2-Methoxy-6-all-trans-polyprenyl-1,4-benzoquinol <=> S-Adenosyl-L-homocysteine + 5-Methoxy-2-methyl-3-(all-trans-polyprenyl)benzene-1,4-diol (R09737, EC 2.1.1.201). Catalysed by demethylmenaquinone methyltransferase / 2-methoxy-6-polyprenyl-1,4-benzoquinol methylase: HFP51_05825.
(8) 5-Methoxy-2-methyl-3-(all-trans-polyprenyl)benzene-1,4-diol => 3-Demethylubiquinol. 5-Methoxy-2-methyl-3-(all-trans-polyprenyl)benzene-1,4-diol + Reduced acceptor + Oxygen <=> 3-Demethylubiquinol + Acceptor + H2O (R12067, EC 1.14.99.60). Catalysed by 3-demethoxyubiquinol 3-hydroxylase: HFP51_07880.
(9) 3-Demethylubiquinol => Ubiquinol. S-Adenosyl-L-methionine + 3-Demethylubiquinol <=> S-Adenosyl-L-homocysteine + Ubiquinol (R12657, EC 2.1.1.64). Catalysed by 2-polyprenyl-6-hydroxyphenyl methylase / 3-demethylubiquinone-9 3-methyltransferase: ubiG.

## Reaction sequence 14 (genes listed for only part of it)
(1) L-Glutamyl-tRNA(Glu) => (S)-4-Amino-5-oxopentanoate. Reaction R04109.
(2) (S)-4-Amino-5-oxopentanoate => 5-Aminolevulinate. Reaction R02272.
(3) 5-Aminolevulinate => Porphobilinogen. Reaction R00036 (hemB), as in step 4 of reaction sequence 9.
(4) Porphobilinogen => Hydroxymethylbilane. Reaction R00084 (hemC), as in step 5 of reaction sequence 9.
(5) Hydroxymethylbilane => Uroporphyrinogen III. Reaction R03165 (HFP51_11475), as in step 6 of reaction sequence 9.
(6) Uroporphyrinogen III => Precorrin 2. 2 S-Adenosyl-L-methionine + Uroporphyrinogen III <=> 2 S-Adenosyl-L-homocysteine + Precorrin 2 (R03194, EC 2.1.1.107). Catalysed by uroporphyrin-III C-methyltransferase / precorrin-2 dehydrogenase / sirohydrochlorin ferrochelatase: HFP51_10700; uroporphyrin-III C-methyltransferase: cobA (HFP51_03160).
(7) Precorrin 2 => Sirohydrochlorin. Precorrin 2 + NAD+ <=> Sirohydrochlorin + NADH + H+ (R03947, EC 1.3.1.76). Catalysed by uroporphyrin-III C-methyltransferase / precorrin-2 dehydrogenase / sirohydrochlorin ferrochelatase: HFP51_10700.
(8) Sirohydrochlorin => Siroheme. Siroheme + 2 H+ <=> Fe2+ + Sirohydrochlorin (R02864, EC 4.99.1.4). Catalysed by uroporphyrin-III C-methyltransferase / precorrin-2 dehydrogenase / sirohydrochlorin ferrochelatase: HFP51_10700.

## Reaction sequence 15 (genes listed for only part of it)
(1) Sulfur-carrier protein => Adenylyl-[sulfur-carrier protein]. Reaction R07459.
(2) Adenylyl-[sulfur-carrier protein] => Thiocarboxy-[sulfur-carrier protein]. Reaction R07461.
(3) New starting compound: L-Tyrosine => Iminoglycine. Reaction R10246.
(4) 1-Deoxy-D-xylulose 5-phosphate + Iminoglycine + Thiocarboxy-[sulfur-carrier protein] => 2-[(2R,5Z)-2-Carboxy-4-methylthiazol-5(2H)-ylidene]ethyl phosphate. 1-Deoxy-D-xylulose 5-phosphate + Iminoglycine + Thiocarboxy-[sulfur-carrier protein] <=> 2-[(2R,5Z)-2-Carboxy-4-methylthiazol-5(2H)-ylidene]ethyl phosphate + Sulfur-carrier protein + 2 H2O (R10247, EC 2.8.1.10). Catalysed by thiazole synthase: thiS (HFP51_07070).
(5) 2-[(2R,5Z)-2-Carboxy-4-methylthiazol-5(2H)-ylidene]ethyl phosphate => 2-(2-Carboxy-4-methylthiazol-5-yl)ethyl phosphate. Reaction R09977.
(6) New starting compound: Aminoimidazole ribotide => 4-Amino-2-methyl-5-(phosphooxymethyl)pyrimidine. Aminoimidazole ribotide + S-Adenosyl-L-methionine <=> 4-Amino-2-methyl-5-(phosphooxymethyl)pyrimidine + 5'-Deoxyadenosine + L-Methionine + Formate + CO (R03472, EC 4.1.99.17). Catalysed by phosphomethylpyrimidine synthase: thiC (HFP51_11750).
(7) 4-Amino-2-methyl-5-(phosphooxymethyl)pyrimidine => 4-Amino-5-hydroxymethyl-2-methylpyrimidine diphosphate. ATP + 4-Amino-2-methyl-5-(phosphooxymethyl)pyrimidine <=> ADP + 4-Amino-5-hydroxymethyl-2-methylpyrimidine diphosphate (R04509, EC 2.7.4.7). Catalysed by hydroxymethylpyrimidine/phosphomethylpyrimidine kinase: thiD (HFP51_01775).
(8) 4-Amino-5-hydroxymethyl-2-methylpyrimidine diphosphate + 2-(2-Carboxy-4-methylthiazol-5-yl)ethyl phosphate => Thiamin monophosphate. 4-Amino-5-hydroxymethyl-2-methylpyrimidine diphosphate + 2-(2-Carboxy-4-methylthiazol-5-yl)ethyl phosphate <=> Thiamin monophosphate + Diphosphate + CO2 (R10712, EC 2.5.1.3). Catalysed by thiamine-phosphate pyrophosphorylase: HFP51_05615, HFP51_11335.
(9) Thiamin monophosphate => Thiamin diphosphate. ATP + Thiamin monophosphate <=> ADP + Thiamin diphosphate (R00617, EC 2.7.4.16). Catalysed by thiamine-monophosphate kinase: thiL (HFP51_09520).

## Reaction sequence 16 (genes listed for only part of it)
(1) D-Erythrose 4-phosphate <=> 4-Phospho-D-erythronate. Reaction R01825.
(2) 4-Phospho-D-erythronate <=> 2-Oxo-3-hydroxy-4-phosphobutanoate. Reaction R04210.
(3) 2-Oxo-3-hydroxy-4-phosphobutanoate <=> O-Phospho-4-hydroxy-L-threonine. O-Phospho-4-hydroxy-L-threonine + 2-Oxoglutarate <=> 2-Oxo-3-hydroxy-4-phosphobutanoate + L-Glutamate (R05085, EC 2.6.1.52). Catalysed by phosphoserine aminotransferase: HFP51_07955.
(4) O-Phospho-4-hydroxy-L-threonine => 2-Amino-3-oxo-4-phosphonooxybutyrate. O-Phospho-4-hydroxy-L-threonine + NAD+ <=> 2-Amino-3-oxo-4-phosphonooxybutyrate + NADH + H+ (R05681, EC 1.1.1.262). Catalysed by 4-hydroxythreonine-4-phosphate dehydrogenase: pdxA (HFP51_04135).
(5) 2-Amino-3-oxo-4-phosphonooxybutyrate => 3-Amino-2-oxopropyl phosphate. 2-Amino-3-oxo-4-phosphonooxybutyrate <=> 3-Amino-2-oxopropyl phosphate + CO2 (R07406, EC 1.1.1.262). Catalysed by 4-hydroxythreonine-4-phosphate dehydrogenase: pdxA.
(6) 3-Amino-2-oxopropyl phosphate => Pyridoxine phosphate. 3-Amino-2-oxopropyl phosphate + 1-Deoxy-D-xylulose 5-phosphate <=> Pyridoxine phosphate + Orthophosphate + 2 H2O (R05838, EC 2.6.99.2). Catalysed by pyridoxine 5-phosphate synthase: HFP51_09085.
(7) Pyridoxine phosphate => Pyridoxal phosphate. Pyridoxine phosphate + Oxygen <=> Hydrogen peroxide + Pyridoxal phosphate (R00278, EC 1.4.3.5). Catalysed by pyridoxamine 5'-phosphate oxidase: pdxH (HFP51_08025).

## Reaction sequence 17 (genes listed for only part of it)
(1) L-Tryptophan => L-Formylkynurenine. L-Tryptophan + Oxygen <=> L-Formylkynurenine (R00678, EC 1.13.11.11). Catalysed by tryptophan 2,3-dioxygenase: HFP51_13855.
(2) L-Formylkynurenine => L-Kynurenine. Reaction R01959.
(3) L-Kynurenine => 3-Hydroxy-L-kynurenine. Reaction R01960.
(4) 3-Hydroxy-L-kynurenine => 3-Hydroxyanthranilate. 3-Hydroxy-L-kynurenine + H2O <=> 3-Hydroxyanthranilate + L-Alanine (R02668, EC 3.7.1.3). Catalysed by kynureninase: kynU (HFP51_06625).
(5) 3-Hydroxyanthranilate => 2-Amino-3-carboxymuconate semialdehyde. Reaction R02665.
(6) 2-Amino-3-carboxymuconate semialdehyde => Quinolinate. Quinolinate + H2O <=> 2-Amino-3-carboxymuconate semialdehyde (R04293). Non-enzymatic.
(7) Quinolinate => Nicotinate D-ribonucleotide. Reaction R03348 (nadC), as in step 3 of reaction sequence 3.
(8) Nicotinate D-ribonucleotide => Deamino-NAD+. Reaction R03005 (HFP51_07850), as in step 4 of reaction sequence 3.
(9) Deamino-NAD+ => NAD+. Reaction R00189 (HFP51_10995), as in step 5 of reaction sequence 3.

## Reaction sequence 18 (genes listed for only part of it)
(1) Tetrahydrofolate => 5,10-Methylenetetrahydrofolate. 5,10-Methylenetetrahydrofolate + Glycine + H2O <=> Tetrahydrofolate + L-Serine (R00945, EC 2.1.2.1). Catalysed by glycine hydroxymethyltransferase: HFP51_05905.
(2) 5,10-Methylenetetrahydrofolate <=> 5,10-Methenyltetrahydrofolate. 5,10-Methylenetetrahydrofolate + NADP+ <=> 5,10-Methenyltetrahydrofolate + NADPH (R01220, EC 1.5.1.5). Catalysed by methylenetetrahydrofolate dehydrogenase (NADP+) / methenyltetrahydrofolate cyclohydrolase: folD (HFP51_10635).
(3) 5,10-Methenyltetrahydrofolate <=> 10-Formyltetrahydrofolate. 5,10-Methenyltetrahydrofolate + H2O <=> 10-Formyltetrahydrofolate + H+ (R01655, EC 3.5.4.9). Catalysed by methylenetetrahydrofolate dehydrogenase (NADP+) / methenyltetrahydrofolate cyclohydrolase: folD.
(4) 10-Formyltetrahydrofolate => Tetrahydrofolate. Reaction R00943.

## Reaction sequence 19 (genes listed for only part of it)
(1) L-Valine <=> 3-Methyl-2-oxobutanoic acid. L-Valine + 2-Oxoglutarate <=> 3-Methyl-2-oxobutanoic acid + L-Glutamate (R01214, EC 2.6.1.42). Catalysed by branched-chain amino acid aminotransferase: HFP51_01690, HFP51_14190.
(2) 3-Methyl-2-oxobutanoic acid => 2-Dehydropantoate. 5,10-Methylenetetrahydrofolate + 3-Methyl-2-oxobutanoic acid + H2O <=> Tetrahydrofolate + 2-Dehydropantoate (R01226, EC 2.1.2.11). Catalysed by 3-methyl-2-oxobutanoate hydroxymethyltransferase: panB (HFP51_14465).
(3) 2-Dehydropantoate => (R)-Pantoate. Reaction R02472.
(4) New starting compound: L-Aspartate => beta-Alanine. Reaction R00489.
(5) (R)-Pantoate + beta-Alanine => Pantothenate. ATP + (R)-Pantoate + beta-Alanine <=> AMP + Diphosphate + Pantothenate (R02473, EC 6.3.2.1). Catalysed by pantoate--beta-alanine ligase: HFP51_09115.

## Further reactions
  Hydrogenobyrinate a,c diamide => Cob(II)yrinate a,c diamide. Hydrogenobyrinate a,c diamide + Cobalt ion + ATP + H2O <=> Cob(II)yrinate a,c diamide + Orthophosphate + ADP + H+ (R05227, EC 6.6.1.2). Catalysed by cobaltochelatase CobS: cobS (HFP51_09470); cobaltochelatase CobT: cobT (HFP51_09465).
  Demethylmenaquinol => Menaquinol. Demethylmenaquinol + S-Adenosyl-L-methionine <=> Menaquinol + S-Adenosyl-L-homocysteine (R09736, EC 2.1.1.163). Catalysed by demethylmenaquinone methyltransferase / 2-methoxy-6-polyprenyl-1,4-benzoquinol methylase: HFP51_05825.
  Cob(II)yrinate a,c diamide => Adenosyl cobyrinate a,c diamide. 2 ATP + 2 Cob(II)yrinate a,c diamide + [Reduced NADPH---hemoprotein reductase] <=> 2 Triphosphate + 2 Adenosyl cobyrinate a,c diamide + [Oxidized NADPH---hemoprotein reductase] (R12184, EC 2.5.1.17). Catalysed by cob(I)alamin adenosyltransferase: HFP51_10680.
  Coproporphyrin III => Fe-coproporphyrin III. Fe-coproporphyrin III + 2 H+ <=> Coproporphyrin III + Fe2+ (R11329, EC 4.99.1.9). Catalysed by protoporphyrin/coproporphyrin ferrochelatase: HFP51_13025.
  D-Fructose 6-phosphate => D-Mannose 6-phosphate. D-Mannose 6-phosphate <=> D-Fructose 6-phosphate (R00772, EC 5.3.1.8). Catalysed by mannose-6-phosphate isomerase: HFP51_12475.
  Glycine => 5-Aminolevulinate. Succinyl-CoA + Glycine <=> 5-Aminolevulinate + CoA + CO2 (R00830, EC 2.3.1.37). Catalysed by 5-aminolevulinate synthase: hemA (HFP51_05890).
  D-Glucose 1-phosphate => UDP-glucose. UTP + D-Glucose 1-phosphate <=> Diphosphate + UDP-glucose (R00289, EC 2.7.7.9). Catalysed by UTP--glucose-1-phosphate uridylyltransferase: galU (HFP51_10705).
  UDP-glucose => UDP-glucuronate. UDP-glucose + H2O + 2 NAD+ <=> UDP-glucuronate + 2 NADH + 2 H+ (R00286, EC 1.1.1.22). Catalysed by UDPglucose 6-dehydrogenase: HFP51_01975.
  L-Gulonate => L-Gulono-1,4-lactone. L-Gulono-1,4-lactone + H2O <=> L-Gulonate (R02933, EC 3.1.1.17). Catalysed by gluconolactonase: HFP51_07055.
  Dethiobiotin => Biotin. Dethiobiotin + Sulfur donor + 2 S-Adenosyl-L-methionine + 2 e- + 2 H+ <=> Biotin + 2 L-Methionine + 2 5'-Deoxyadenosine (R01078, EC 2.8.1.6). Catalysed by biotin synthase: bioB (HFP51_06415).
  3-Aminopropanal => beta-Alanine. 3-Aminopropanal + NAD+ + H2O <=> beta-Alanine + NADH + H+ (R00904, EC 1.2.1.3). Catalysed by aldehyde dehydrogenase (NAD+): HFP51_01500.
  Chorismate => 4-Amino-4-deoxychorismate. Chorismate + L-Glutamine <=> 4-Amino-4-deoxychorismate + L-Glutamate (R01716, EC 2.6.1.85). Catalysed by para-aminobenzoate synthetase / 4-amino-4-deoxychorismate lyase: pabB (HFP51_09210).
  4-Amino-4-deoxychorismate => 4-Aminobenzoate. 4-Amino-4-deoxychorismate <=> 4-Aminobenzoate + Pyruvate (R05553, EC 4.1.3.38). Catalysed by para-aminobenzoate synthetase / 4-amino-4-deoxychorismate lyase: pabB.
  Heme => Heme O. Heme + H2O + trans,trans-Farnesyl diphosphate <=> Heme O + Diphosphate (R07411, EC 2.5.1.141). Catalysed by heme o synthase: HFP51_09060.
  Heme O => Heme A. Heme O + H2O + 2 Acceptor <=> Heme A + 2 Reduced acceptor (R07412, EC 1.17.99.9). Catalysed by heme a synthase: HFP51_01635.
  GTP => 7,8-Dihydroneopterin 3'-triphosphate. GTP + H2O <=> 7,8-Dihydroneopterin 3'-triphosphate + Formate (R00424, EC 3.5.4.16). Catalysed by GTP cyclohydrolase IA: folE.
  4-Methyl-5-(2-phosphooxyethyl)thiazole + 4-Amino-5-hydroxymethyl-2-methylpyrimidine diphosphate => Thiamin monophosphate. 4-Amino-5-hydroxymethyl-2-methylpyrimidine diphosphate + 4-Methyl-5-(2-phosphooxyethyl)thiazole <=> Diphosphate + Thiamin monophosphate (R03223, EC 2.5.1.3). Catalysed by thiamine-phosphate pyrophosphorylase: HFP51_05615, HFP51_11335.
  NAD+ => NADP+. ATP + NAD+ <=> ADP + NADP+ (R00104, EC 2.7.1.23). Catalysed by NAD+ kinase: HFP51_04845.
  Dihydrofolate <=> Folate. Dihydrofolate + NAD+ <=> Folate + NADH + H+ (R02235, EC 1.5.1.3). Catalysed by dihydrofolate reductase: HFP51_00830.
  Folate => Tetrahydrofolate. Tetrahydrofolate + 2 NAD+ <=> Folate + 2 NADH + 2 H+ (R00937, EC 1.5.1.3). Catalysed by dihydrofolate reductase: HFP51_00830.
  Tetrahydrofolate <=> THF-L-glutamate. ATP + Tetrahydrofolate + L-Glutamate <=> ADP + Orthophosphate + THF-L-glutamate (R00942, EC 6.3.2.17). Catalysed by dihydrofolate synthase / folylpolyglutamate synthase: HFP51_03775.
  Folate => Tetrahydrofolate. Tetrahydrofolate + 2 NADP+ <=> Folate + 2 NADPH + 2 H+ (R00940, EC 1.5.1.3). Catalysed by dihydrofolate reductase: HFP51_00830.
  Dihydrofolate <=> Folate. Dihydrofolate + NADP+ <=> Folate + NADPH + H+ (R02236, EC 1.5.1.3). Catalysed by dihydrofolate reductase: HFP51_00830.
  UDP-glucuronate <=> UDP-D-galacturonate (R01385, EC 5.1.3.6). Catalysed by UDP-glucuronate 4-epimerase: HFP51_01695.
  4-Amino-5-hydroxymethyl-2-methylpyrimidine => 4-Amino-2-methyl-5-(phosphooxymethyl)pyrimidine. ATP + 4-Amino-5-hydroxymethyl-2-methylpyrimidine <=> ADP + 4-Amino-2-methyl-5-(phosphooxymethyl)pyrimidine (R03471, EC 2.7.1.49). Catalysed by hydroxymethylpyrimidine/phosphomethylpyrimidine kinase: thiD.
  Enzyme N6-(dihydrolipoyl)lysine <=> Enzyme N6-(lipoyl)lysine. Enzyme N6-(dihydrolipoyl)lysine + NAD+ <=> Enzyme N6-(lipoyl)lysine + NADH + H+ (R07618, EC 1.8.1.4). Catalysed by dihydrolipoyl dehydrogenase: lpdA (HFP51_08355), lpdA (HFP51_14170).
  L-Methionine => S-Adenosyl-L-methionine. Orthophosphate + Diphosphate + S-Adenosyl-L-methionine <=> ATP + L-Methionine + H2O (R00177, EC 2.5.1.6). Catalysed by S-adenosylmethionine synthetase: HFP51_08665.
  Cob(I)alamin => Cobamide coenzyme. ATP + Cob(I)alamin <=> Triphosphate + Cobamide coenzyme (R01492, EC 2.5.1.17). Catalysed by cob(I)alamin adenosyltransferase: HFP51_10680.
  3-(4-Hydroxyphenyl)pyruvate => Homogentisate. 3-(4-Hydroxyphenyl)pyruvate + Oxygen <=> Homogentisate + CO2 (R02521, EC 1.13.11.27). Catalysed by 4-hydroxyphenylpyruvate dioxygenase: hppD (HFP51_13810).
  L-Cysteine => [Enzyme]-S-sulfanylcysteine. [Enzyme]-cysteine + L-Cysteine <=> [Enzyme]-S-sulfanylcysteine + L-Alanine (R07460, EC 2.8.1.7). Catalysed by cysteine desulfurase: HFP51_05215, HFP51_05220.
  7,8-Dihydrobiopterin => Tetrahydrobiopterin. Tetrahydrobiopterin + NADP+ <=> 7,8-Dihydrobiopterin + NADPH + H+ (R11765, EC 1.5.1.3). Catalysed by dihydrofolate reductase: HFP51_00830.
  THF-polyglutamate <=> THF-polyglutamate. ATP + THF-polyglutamate(n) + L-Glutamate <=> ADP + Orthophosphate + THF-polyglutamate(n+1) (R04241, EC 6.3.2.17). Catalysed by dihydrofolate synthase / folylpolyglutamate synthase: HFP51_03775.

This pathway is Biosynthesis of cofactors - Parasphingopyxis sp. CP4.
KEGG pathway parp01240
Class: Pathway map

## Modules complete in this genome
  Tetrahydrofolate biosynthesis, GTP => THF (M00126)
  Adenine ribonucleotide biosynthesis, IMP => ADP,ATP (M00049)
  Pyrimidine ribonucleotide biosynthesis, UMP => UDP/UTP,CDP/CTP (M00052)
  NAD biosynthesis, aspartate => quinolinate => NAD (M00115)
  Glutathione biosynthesis, glutamate => glutathione (M00118)
  Coenzyme A biosynthesis, pantothenate => CoA (M00120)
  Lipoic acid biosynthesis, plants and bacteria, octanoyl-ACP => dihydrolipoyl-E2/H (M00881)
  Molybdenum cofactor biosynthesis, GTP => molybdenum cofactor (M00880)
